Reactions with no subsystem in Staphylococcus aureus M0364
Subsystem of AGORA2 Staphylococcus aureus M0364, a genome-scale metabolic model of Staphylococcus aureus M0364, version 2.01. It holds 13 reactions and 19 genes.

1. ATP synthase (four protons for one ATP), EC 3.6.3.14
   ADP [cytosol] + 4 H+ [extracellular space] + phosphate [cytosol] → ATP [cytosol] + H2O [cytosol] + 3 H+ [cytosol]
   Genes: SYU_RS14270 and SYU_RS14280 and SYU_RS14275 and SYU_RS14260 and unknown genes and SYU_RS14265 and unknown gene
   MetaNetX MNXR81785

2. cytochrome oxidase bd (ubiquinol-8: 2 protons), EC 1.10.3.14
   2 H+ [cytosol] + 0.5 O2 [cytosol] + Ubiquinol-8 [cytosol] → H2O [cytosol] + 2 H+ [extracellular space] + Ubiquinone-8 [cytosol]
   Genes: 1157026.3.986.peg or 1157026.3.987.peg
   MetaNetX MNXR55178

3. hydrogenase (ubiquinone-8: 2 protons), EC 1.12.99.6
   Hydrogen [cytosol] + 2 H+ [cytosol] + Ubiquinone-8 [cytosol] → 2 H+ [extracellular space] + Ubiquinol-8 [cytosol]
   Genes: unknown gene and SYU_RS08995 and unknown genes
   MetaNetX MNXR69266

4. NADH dehydrogenase (ubiquinone-8 ), EC 1.6.5.3
   H+ + NADH + Ubiquinone-8 → NAD+ + Ubiquinol-8  (cytosol)
   Genes: (SYU_RS08270 or SYU_RS08285) or SYU_RS05900
   MetaNetX MNXR83430

5. Nitrate reductase (Ubiquinol-8), EC 1.7.99.4
   2 H+ [cytosol] + Nitrate [cytosol] + Ubiquinol-8 [cytosol] → H2O [cytosol] + 2 H+ [extracellular space] + Nitrite [cytosol] + Ubiquinone-8 [cytosol]
   Genes: 1157026.3.2320_3.peg or 1157026.3.2321_4.peg or 1157026.3.2322_2.peg or 1157026.3.2323_1.peg
   MetaNetX MNXR55771

6. Cytochrome oxidase, proton pump (Menaquinol), EC 1.10.3.12
   4 H+ [cytosol] + Menaquinol 8 [cytosol] + 0.5 O2 [cytosol] → H2O [cytosol] + 4 H+ [extracellular space] + Menaquinone 8 [cytosol]
   Genes: 1157026.3.958_10.peg or 1157026.3.959_9.peg or 1157026.3.960_11.peg or 1157026.3.961_12.peg

7. NADH dehydrogenase (menaquinone-8 & 0 protons), EC 1.6.5.3
   H+ + Menaquinone 8 + NADH → Menaquinol 8 + NAD+  (cytosol)
   Genes: (SYU_RS08285 or SYU_RS08270) or SYU_RS05900
   MetaNetX MNXR83428

8. cytochrome oxidase bd (menaquinol-8: 2 protons), EC 1.10.3.12
   2 H+ [cytosol] + Menaquinol 8 [cytosol] + 0.5 O2 [cytosol] → H2O [cytosol] + 2 H+ [extracellular space] + Menaquinone 8 [cytosol]
   Genes: 1157026.3.986.peg or 1157026.3.987.peg
   MetaNetX MNXR68616

9. bio1
   0.0079397 10-Formyltetrahydrofolate + 0.0079397 2-Demethylmenaquinone 8 + 0.0079397 5-Methyltetrahydrofolate + 0.0079397 acyl carrier protein + 0.0018061 Peptidoglycan polymer (n subunits) + 0.0079397 Adenosylcobalamin + 0.0018061 Anteisoheptadecanoyllipoteichoic acid (n=24), linked, unsubstituted + 0.0018061 Anteisoheptadecanoyllipoteichoic acid (n=24), linked, N-acetyl-D-glucosamine + 0.0018061 Anteisoheptadecanoyllipoteichoic acid (n=24), linked, D-alanine substituted + 0.0018061 Anteisoheptadecanoyllipoteichoic acid (n=24), linked, glucose substituted + 0.26756 L-alanine + 0.0079397 S-Adenosyl-L-methionine + 0.1934 L-arginine + 0.14833 L-asparagine + 0.14833 L-aspartate + 41.2914 ATP + 0.0079397 calcium(2+) + 0.0079397 Chloride + 0.0085871 cardiolipin (tetraoctadecanoyl, n-C18:0) + 0.0085871 cardiolipin (14-methyl-hexadecanoyl, anteiso-C17) + 0.0085871 cardiolipin (15-methyl-hexadecanoyl, iso-C17) + 0.0079397 CoA + 0.0079397 Co2+ + 0.026124 CTP + 0.0079397 Cu2+ + 0.056954 L-cysteine + 0.018035 dATP + 0.0088429 dCTP + 0.0088429 dGTP + DNA replication + 0.018035 dTTP + 0.0079397 FAD + 0.0079397 Fe2+ + 0.0079397 Fe3+ + 0.261 L-glutamine + 0.261 L-glutamate + 0.40933 Glycine + 0.0018061 glycerol teichoic acid (n=45), linked, unsubstituted + 0.0018061 glycerol teichoic acid (n=45), linked, D-ala substituted + 0.0018061 glycerol teichoic acid (n=45), linked, glucose substituted + 0.0079397 Reduced glutathione + 0.042403 GTP + 41.257 H+ + 0.081948 L-histidine + 0.0018061 Isoheptadecanoyllipoteichoic acid (n=24), linked, unsubstituted + 0.0018061 Isoheptadecanoyllipoteichoic acid (n=24), linked, N-acetyl-D-glucosamine + 0.0018061 Isoheptadecanoyllipoteichoic acid (n=24), linked, D-alanine substituted + 0.0018061 Isoheptadecanoyllipoteichoic acid (n=24), linked, glucose substituted + 0.27043 L-isoleucine + 0.0079397 potassium + 0.34746 L-leucine + 0.3237 L-lysine + 0.1135 L-methionine + 0.0079397 magnesium + 0.0079397 Mn2+ + 0.0079397 Menaquinone 8 + 0.0079397 NAD+ + 0.0079397 NADP+ + 0.0085871 phosphatidylethanolamine (dioctadecanoyl, n-C18:0) + 0.0085871 Phosphatidylethanolamine (14-methyl-hexadecanoyl, anteiso-C17) + 0.0085871 Phosphatidylethanolamine (15-methyl-hexadecanoyl, iso-C17) + 0.0085871 Phosphatidylglycerol (dioctadecanoyl, n-C18:0) + 0.0085871 Phosphatidylglycerol (14-methyl-hexadecanoyl, anteiso-C17) + 0.0085871 Phosphatidylglycerol (15-methyl-hexadecanoyl, iso-C17) + 0.17619 L-phenylalanine + 0.0079397 Protoheme + 0.16103 L-proline + Protein biosynthesis + 0.0079397 Putrescine + 0.0079397 Pyridoxal 5-phosphate + 0.0079397 Ubiquinone-8 + 0.0079397 Riboflavin + RNA transcription + 0.21675 L-serine + 0.0079397 Siroheme + 0.0079397 sulfate + 0.0079397 Spermidine + 0.0018061 Stearoyllipoteichoic acid (n=24), linked, unsubstituted + 0.0018061 Stearoyllipoteichoic acid (n=24), linked, N-acetyl-D-glucosamine + 0.0018061 Stearoyllipoteichoic acid (n=24), linked, D-alanine substituted + 0.0018061 Stearoyllipoteichoic acid (n=24), linked, glucose substituted + 0.0018061 minor teichoic acid (acetylgalactosamine glucose phosphate, n=30) + 0.001806 teichuronic acid (GlcA + GalNac, 45 repeating unit) + 0.0079397 5,6,7,8-Tetrahydrofolate + 0.0079397 Thiamine diphosphate + 0.18684 L-threonine + 0.054496 L-tryptophan + 0.11104 L-tyrosine + 0.0018061 Undecaprenyl diphosphate + 0.001806 UDP-D-glucuronate + 0.028225 UTP + 0.30772 L-valine + 0.0079397 Zinc → 0.0072242 Peptidoglycan polymer (n-1 subunits) + 41.257 ADP + 0.0079397 apoprotein + Produced biomass + 0.0079397 Cobinamide + 0.0079397 5,6-Dimethylbenzimidazole + 45.354 H2O + 41.2491 phosphate + 0.1849 Diphosphate  (cytosol)

10. Nitrate reductase (Menaquinol-8), EC 1.7.99.4
   2 H+ [cytosol] + Menaquinol 8 [cytosol] + Nitrate [cytosol] → H2O [cytosol] + 2 H+ [extracellular space] + Menaquinone 8 [cytosol] + Nitrite [cytosol]
   Genes: 1157026.3.2320_3.peg or 1157026.3.2321_4.peg or 1157026.3.2322_2.peg or 1157026.3.2323_1.peg
   MetaNetX MNXR69545

11. Trimethylamine N-oxide reductase (menaquinol 8), EC 1.6.6.9
   H+ + Menaquinol 8 + Trimethylamine N-oxide → H2O + Menaquinone 8 + trimethylamine  (cytosol)
   MetaNetX MNXR26708

12. NADH dehydrogenase (demethylmenaquinone-8 & 0 protons), EC 1.6.5.3
   2-Demethylmenaquinone 8 + H+ + NADH → 2-Demethylmenaquinol 8 + NAD+  (cytosol)
   Genes: (SYU_RS08270 or SYU_RS08285) or SYU_RS05900
   MetaNetX MNXR26765

13. Trimethylamine N-oxide reductase (demethylmenaquinol 8), EC 1.6.6.9
   2-Demethylmenaquinol 8 + H+ + Trimethylamine N-oxide → 2-Demethylmenaquinone 8 + H2O + trimethylamine  (cytosol)
   MetaNetX MNXR26771